One subsystem of SRR22360832_bin.9 (ParkinsonLab/Chicken_microbiome), a genome-scale metabolic model of an organism or community that the file does not name: 11 reactions and 2 genes.
The model file names no subsystems; reactions are grouped by the subsystem or pathway that their identifiers have in BiGG, VMH, KEGG or MetaCyc, so a group may be only a fragment of its pathway.

reaction | equation | compartment | EC | gene rule | PMID
Adenosine:phosphate alpha-D-ribosyltransferase | Phosphate + Adenosine ⇌ Adenine + Ribose 1-phosphate | cytosol | 2.4.2.1 | k141_229687_11223_11918 | -
Deoxyadenosine:orthophosphate ribosyltransferase | Phosphate + Deoxyadenosine ⇌ Adenine + deoxyribose-1-phosphate | cytosol | 2.4.2.1 | k141_229687_11223_11918 | -
Deoxyguanosine:orthophosphate ribosyltransferase | Phosphate + Deoxyguanosine ⇌ Guanine + deoxyribose-1-phosphate | cytosol | 2.4.2.2, 2.4.2.4 | k141_229687_11223_11918 or k141_233268_3814_4995 | -
guanosine:phosphate alpha-D-ribosyltransferase | Phosphate + Guanosine ⇌ Ribose 1-phosphate + Guanine | cytosol | 2.4.2.1 | k141_229687_11223_11918 | -
inosine:phosphate alpha-D-ribosyltransferase | Phosphate + Inosine ⇌ Ribose 1-phosphate + HYXN | cytosol | 2.4.2.1 | k141_229687_11223_11918 | -
Deoxyinosine:orthophosphate ribosyltransferase | Phosphate + Deoxyinosine ⇌ HYXN + deoxyribose-1-phosphate | cytosol | 2.4.2.2, 2.4.2.4 | k141_229687_11223_11918 or k141_233268_3814_4995 | -
deoxyuridine:orthophosphate 2-deoxy-D-ribosyltransferase | Phosphate + Deoxyuridine ⇌ deoxyribose-1-phosphate + Uracil | cytosol | 2.4.2.2, 2.4.2.4 | k141_229687_11223_11918 or k141_233268_3814_4995 | -
purine-nucleoside:phosphate ribosyltransferase | Phosphate + Nebularine ⇌ Ribose 1-phosphate + Purine | cytosol | 2.4.2.1 | k141_229687_11223_11918 | -
N-Ribosylnicotinamide:orthophosphate ribosyltransferase | Phosphate + N-Ribosylnicotinamide → H+ + Ribose 1-phosphate + Nicotinamide | cytosol | 2.4.2.1 | k141_229687_11223_11918 | -
Nicotinate D-ribonucleoside:orthophosphate ribosyltransferase | Phosphate + Nicotinate D-ribonucleoside → H+ + Ribose 1-phosphate + Niacin | cytosol | 2.4.2.1 | k141_229687_11223_11918 | -
Xanthosine:orthophosphate ribosyltransferase | Phosphate + Xanthosine → Ribose 1-phosphate + XAN | cytosol | 2.4.2.1 | k141_229687_11223_11918 | -

Subsystem: salinosporamide A biosynthesis